m9-EX_glc_e:3.72-EX_fru_e:0.66Context_Model (extrevaro/e-merlin): Transport, Inner Membrane
Organism: Pseudomonas putida KT2440
121 reactions and 163 genes.
The model file names no subsystems; reactions are grouped by the subsystem or pathway that their identifiers have in BiGG, VMH, KEGG or MetaCyc, so a group may be only a fragment of its pathway.

- 2-Acyl-sn-glycero-3-phosphoethanolamine (n-C16:0) [periplasm] => 2-Acyl-sn-glycero-3-phosphoethanolamine (n-C16:0) [cytosol]. 2-Acyl-sn-glycero-3-phosphoethanolamine (n-C16:0) transporter via facilitated diffusion (periplasm), encoded by PP_1700.
- 2-Acyl-sn-glycero-3-phosphoethanolamine (n-C16:1) [periplasm] => 2-Acyl-sn-glycero-3-phosphoethanolamine (n-C16:1) [cytosol]. 2-Acyl-sn-glycero-3-phosphoethanolamine (n-C16:1) transporter via facilitated diffusion (periplasm), encoded by PP_1700.
- 2-Acyl-sn-glycero-3-phosphoethanolamine (n-C18:0) [periplasm] => 2-Acyl-sn-glycero-3-phosphoethanolamine (n-C18:0) [cytosol]. 2-Acyl-sn-glycero-3-phosphoethanolamine (n-C18:0) transporter via facilitated diffusion (periplasm), encoded by PP_1700.
- 2-Acyl-sn-glycero-3-phosphoethanolamine (n-C18:1) [periplasm] => 2-Acyl-sn-glycero-3-phosphoethanolamine (n-C18:1) [cytosol]. 2-Acyl-sn-glycero-3-phosphoethanolamine (n-C18:1) transporter via facilitated diffusion (periplasm), encoded by PP_1700.
- 2-Acyl-sn-glycero-3-phosphoglycerol (n-C16:0) [periplasm] => 2-Acyl-sn-glycero-3-phosphoglycerol (n-C16:0) [cytosol]. 2-Acyl-sn-glycero-3-phosphoglycerol (n-C16:0) transporter via facilitated diffusion (periplasm), encoded by PP_1700.
- 2-Acyl-sn-glycero-3-phosphoglycerol (n-C16:1) [periplasm] => 2-Acyl-sn-glycero-3-phosphoglycerol (n-C16:1) [cytosol]. 2-Acyl-sn-glycero-3-phosphoglycerol (n-C16:1) transporter via facilitated diffusion (periplasm), encoded by PP_1700.
- 2-Acyl-sn-glycero-3-phosphoglycerol (n-C18:0) [periplasm] => 2-Acyl-sn-glycero-3-phosphoglycerol (n-C18:0) [cytosol]. 2-Acyl-sn-glycero-3-phosphoglycerol (n-C18:0) transporter via facilitated diffusion (periplasm), encoded by PP_1700.
- 2-Acyl-sn-glycero-3-phosphoglycerol (n-C18:1) [periplasm] => 2-Acyl-sn-glycero-3-phosphoglycerol (n-C18:1) [cytosol]. 2-Acyl-sn-glycero-3-phosphoglycerol (n-C18:1) transporter via facilitated diffusion (periplasm), encoded by PP_1700.
- 2-Dehydro-D-gluconate [periplasm] + H+ [periplasm] => 2-Dehydro-D-gluconate [cytosol] + H+ [cytosol]. 2 ketogluconate transporter, encoded by PP_3377.
- Cis-Aconitate [periplasm] + Sodium [periplasm] => Cis-Aconitate [cytosol] + Sodium [cytosol]. Citrate transport via sodium symport  periplasm, encoded by PP_1416 and PP_1417 and PP_1418.
- Allantoin [periplasm] + H+ [periplasm] <=> Allantoin [cytosol] + H+ [cytosol]. Allantoin transport in via proton symport (periplasm), encoded by PP_4309.
- ATP C10H12N5O13P3 [cytosol] + L-Arginine [periplasm] + H2O [cytosol] => ADP C10H12N5O10P2 [cytosol] + L-Arginine [cytosol] + H+ [cytosol] + Phosphate [cytosol]. L-arginine transport via ABC system (periplasm) (EC 3.6.3.21), encoded by (PP_1297 and PP_1298 and PP_1299 and PP_1300) or (PP_4483 and PP_4484 and PP_4485 and PP_4486).
- L-Arginine [periplasm] + H+ [periplasm] => L-Arginine [cytosol] + H+ [cytosol]. L lysine transport in via proton symport  periplasm, encoded by PP_3727.
- Arsenate [periplasm] + H+ [periplasm] => Arsenate [cytosol] + H+ [cytosol]. Arsenate reversible transport via symport (periplasm), encoded by PP_1373 or PP_4103.
- Benzoate [periplasm] + H+ [periplasm] <=> Benzoate [cytosol] + H+ [cytosol]. Benzoate transport in via proton symport (periplasm), encoded by PP_3165.
- Benzoate [periplasm] + 2 H+ [periplasm] => Benzoate [cytosol] + 2 H+ [cytosol]. Benzoate transport in via proton symport  2H, encoded by PP_1188.
- ATP C10H12N5O13P3 [cytosol] + Cob(I)alamin [periplasm] + H2O [cytosol] => ADP C10H12N5O10P2 [cytosol] + Cob(I)alamin [cytosol] + H+ [cytosol] + Phosphate [cytosol]. Cob(1)alamin transport via ABC system (periplasm) (EC 3.6.3.33), encoded by (PP_0524 and PP_2416 and PP_2417) or (PP_0524 and PP_4687 and PP_4688).
- Cadmium [cytosol] + H+ [periplasm] + Potassium [periplasm] => Cadmium [periplasm] + H+ [cytosol] + Potassium [cytosol]. Cadmium (Cd+2) transport out via proton antiport (periplasm), encoded by PP_0026.
- ATP C10H12N5O13P3 [cytosol] + Cys Gly C5H10N2O3S [periplasm] + H2O [cytosol] => ADP C10H12N5O10P2 [cytosol] + Cys Gly C5H10N2O3S [cytosol] + H+ [cytosol] + Phosphate [cytosol]. L-Cysteinylglycine (Cys-Gly) transport via ABC system (periplasm), encoded by (PP_0878 and PP_0879 and PP_0880 and PP_0881 and PP_0882) or (PP_0878 and PP_0879 and PP_0880 and PP_0881 and PP_0884) or (PP_0878 and PP_0879 and PP_0880 and PP_0881 and PP_0885).
- ATP C10H12N5O13P3 [cytosol] + Choline C5H14NO [periplasm] + H2O [cytosol] => ADP C10H12N5O10P2 [cytosol] + Choline C5H14NO [cytosol] + H+ [cytosol] + Phosphate [cytosol]. Choline transport via ABC system (periplasm), encoded by (PP_0294 and PP_0295 and PP_0296) or (PP_0868 and PP_0869 and PP_0870) or (PP_0868 and PP_0870 and PP_0871).
- ATP C10H12N5O13P3 [cytosol] + L-Carnitine [periplasm] + H2O [cytosol] => ADP C10H12N5O10P2 [cytosol] + L-Carnitine [cytosol] + H+ [cytosol] + Phosphate [cytosol]. L-carnitine transport via ABC system (periplasm), encoded by (PP_0294 and PP_0295 and PP_0304) or (PP_0868 and PP_0869 and PP_0870) or (PP_0868 and PP_0870 and PP_0871).
- Chromate [cytosol] + H+ [periplasm] => Chromate [periplasm] + H+ [cytosol]. Chromate transport out via proton antiport (cytoplasm to periplasm), encoded by PP_2556.
- Cytosine [periplasm] + H+ [periplasm] => Cytosine [cytosol] + H+ [cytosol]. Cytosine transport in via proton symport (periplasm), encoded by PP_3187.
- Hydrogen cyanide [periplasm] + H+ [periplasm] => Hydrogen cyanide [cytosol] + H+ [cytosol]. Cyanate transport via proton symport  periplasm, encoded by PP_0970 or PP_3751.
- ATP C10H12N5O13P3 [cytosol] + L-Cysteine [periplasm] + H2O [cytosol] => ADP C10H12N5O10P2 [cytosol] + L-Cysteine [cytosol] + H+ [cytosol] + Phosphate [cytosol]. L-cysteine uptake via ABC system (periplasm) (EC 3.6.3.21), encoded by PP_0225 and PP_0226 and PP_0227.
- Ethanolamine [periplasm] + H+ [periplasm] => Ethanolamine [cytosol] + H+ [cytosol]. Ethanolamine transport in via proton symport, encoded by PP_0544.
- ATP C10H12N5O13P3 [cytosol] + CoA [cytosol] + H+ [periplasm] + Pentanoate [periplasm] => AMP C10H12N5O7P [cytosol] + H+ [cytosol] + Diphosphate [cytosol] + Pentanoyl-CoA [cytosol]. Fatty-acid--CoA ligase (pentanoate / valerate transport via vectoral Co-A coupling), encoded by PP_2213 or PP_4549 or PP_4550.
- ATP C10H12N5O13P3 [cytosol] + Ferribactin Pputida KT2440 specific [cytosol] + H2O [cytosol] => ADP C10H12N5O10P2 [cytosol] + Ferribactin Pputida KT2440 specific [periplasm] + H+ [cytosol] + Phosphate [cytosol]. Ferribactin  ABC system  cytoplasm to periplasm, encoded by PP_4216.
- Formate [periplasm] + H+ [periplasm] => Formate [cytosol] + H+ [cytosol]. Formate transport via proton symport (uptake only, periplasm), encoded by PP_1156.
- D-Fructose [periplasm] + Phosphoenolpyruvate [cytosol] => D-Fructose 1-phosphate [cytosol] + Pyruvate [cytosol]. D-fructose transport via PEP:Pyr PTS (periplasm), encoded by PP_0793 and PP_0795.
- Fumarate [periplasm] + 2 H+ [periplasm] => Fumarate [cytosol] + 2 H+ [cytosol]. Fumarate transport via proton symport (2 H) (periplasm), encoded by PP_1188.
- D-Galactarate [periplasm] + H+ [periplasm] <=> D-Galactarate [cytosol] + H+ [cytosol]. D-galactarte transport via proton symport, reversible (periplasm), encoded by PP_1710 or PP_3600 or PP_4758.
- D-Gluconate [periplasm] + H+ [periplasm] <=> D-Gluconate [cytosol] + H+ [cytosol]. D-gluconate transport via proton symport, reversible (periplasm), encoded by PP_0652 or PP_3417.
- D-Glucarate [periplasm] + H+ [periplasm] <=> D-Glucarate [cytosol] + H+ [cytosol]. D-glucarate transport via proton symport, reversible (periplasm), encoded by PP_1710 or PP_3600 or PP_4758.
- ATP C10H12N5O13P3 [cytosol] + D-Glucose [periplasm] + H2O [cytosol] => ADP C10H12N5O10P2 [cytosol] + D-Glucose [cytosol] + H+ [cytosol] + Phosphate [cytosol]. D-glucose transport via ABC system (periplasm) (EC 3.6.3.17), encoded by PP_1015 and PP_1016 and PP_1017 and PP_1018.
- ATP C10H12N5O13P3 [cytosol] + L-Glutamate [periplasm] + H2O [cytosol] => ADP C10H12N5O10P2 [cytosol] + L-Glutamate [cytosol] + H+ [cytosol] + Phosphate [cytosol]. L-glutamate transport via ABC system (periplasm) (EC 3.6.3.21), encoded by (PP_1068 and PP_1069 and PP_1070 and PP_1071) or (PP_1297 and PP_1298 and PP_1299 and PP_1300).
- ATP C10H12N5O13P3 [cytosol] + Glycine betaine [periplasm] + H2O [cytosol] => ADP C10H12N5O10P2 [cytosol] + Glycine betaine [cytosol] + H+ [cytosol] + Phosphate [cytosol]. Glycine betaine transport via ABC system (periplasm), encoded by (PP_0294 and PP_0295 and PP_0296) or (PP_0294 and PP_0295 and PP_1741) or (PP_0868 and PP_0869 and PP_0870) or (PP_0868 and PP_0870 and PP_0871).
- Glycine betaine [periplasm] + H+ [periplasm] => Glycine betaine [cytosol] + H+ [cytosol]. Glycine betaine transport via proton symport (periplasm), encoded by PP_2914.
- Glycine betaine [periplasm] + Sodium [periplasm] => Glycine betaine [cytosol] + Sodium [cytosol]. Betaine transport  sodium symport, encoded by PP_0229 or PP_3957 or PP_5061 or PP_5374.
- H+ [periplasm] + (R)-Glycerate [periplasm] <=> H+ [cytosol] + (R)-Glycerate [cytosol]. D-glycerate transport via proton symport, reversible (periplasm), encoded by PP_3600.
- H+ [periplasm] + Glycolate C2H3O3 [periplasm] <=> H+ [cytosol] + Glycolate C2H3O3 [cytosol]. Glycolate transport via proton symport, reversible (periplasm), encoded by PP_4735.
- Glycolate C2H3O3 [periplasm] + Sodium [periplasm] => Glycolate C2H3O3 [cytosol] + Sodium [cytosol]. Glycolate transport via sodium symport (periplasm), encoded by PP_1743.
- Glycerol [cytosol] <=> Glycerol [periplasm]. Glycerol transport via channel (periplasm), encoded by PP_1076.
- Glycine [periplasm] + H+ [periplasm] => Glycine [cytosol] + H+ [cytosol]. Glycine transport in via proton symport (periplasm), encoded by PP_4840.
- Glycine [periplasm] + Sodium [periplasm] => Glycine [cytosol] + Sodium [cytosol]. Glycine transport in via sodium symport (periplasm), encoded by PP_0496.
- H+ [periplasm] + Guanine [periplasm] => H+ [cytosol] + Guanine [cytosol]. Guanine transport in via proton symport (periplasm), encoded by PP_4284 or PP_4290.
- H2O [periplasm] <=> H2O [cytosol]. H2O transport via diffusion (periplasm), encoded by PP_4282 or PP_s0001.
- ATP C10H12N5O13P3 [cytosol] + H2O [cytosol] + L-Histidine [periplasm] => ADP C10H12N5O10P2 [cytosol] + H+ [cytosol] + L-Histidine [cytosol] + Phosphate [cytosol]. L-histidine transport via ABC system (periplasm) (EC 3.6.3.21), encoded by PP_1297 and PP_1298 and PP_1299 and PP_1300.
- H+ [periplasm] + L-Histidine [periplasm] <=> H+ [cytosol] + L-Histidine [cytosol]. L-histidine reversible transport via proton symport (periplasm), encoded by PP_0927 or PP_4492.
- H+ [periplasm] + L-Homoserine [cytosol] => H+ [cytosol] + L-Homoserine [periplasm]. L-homoserineserine efflux via proton symport, encoded by PP_2239.
- Isocitrate [periplasm] + Sodium [periplasm] => Isocitrate [cytosol] + Sodium [cytosol]. Citrate transport via sodium symport  periplasm, encoded by PP_1416 and PP_1417 and PP_1418.
- H+ [periplasm] + Isocitrate [periplasm] <=> H+ [cytosol] + Isocitrate [cytosol]. Isocitrate transport in via proton symport, encoded by PP_0147 or PP_2057 or PP_2703.
- ATP C10H12N5O13P3 [cytosol] + H2O [cytosol] + L-Isoleucine [periplasm] => ADP C10H12N5O10P2 [cytosol] + H+ [cytosol] + L-Isoleucine [cytosol] + Phosphate [cytosol]. L-isoleucine transport via ABC system (periplasm), encoded by (PP_1297 and PP_1298 and PP_1299 and PP_1300) or (PP_1137 and PP_1138 and PP_1139 and PP_1140 and PP_1141) or (PP_4863 and PP_4864 and PP_4865 and PP_4866 and PP_4867).
- ATP C10H12N5O13P3 [cytosol] + L-Leucine [periplasm] + H2O [cytosol] => ADP C10H12N5O10P2 [cytosol] + H+ [cytosol] + L-Leucine [cytosol] + Phosphate [cytosol]. L-leucine transport via ABC system (periplasm), encoded by (PP_1297 and PP_1298 and PP_1299 and PP_1300) or (PP_1137 and PP_1138 and PP_1139 and PP_1140 and PP_1141) or (PP_4863 and PP_4864 and PP_4865 and PP_4866 and PP_4867).
- ATP C10H12N5O13P3 [cytosol] + H2O [cytosol] + L-Lysine [periplasm] => ADP C10H12N5O10P2 [cytosol] + H+ [cytosol] + L-Lysine [cytosol] + Phosphate [cytosol]. L-lysine transport via ABC system (periplasm) (EC 3.6.3.21), encoded by (PP_0280 and PP_0281 and PP_0282 and PP_0283) or (PP_3593 and PP_3594 and PP_3595 and PP_3597) or (PP_4483 and PP_4484 and PP_4485 and PP_4486).
- H+ [periplasm] + L-Lactate [periplasm] <=> H+ [cytosol] + L-Lactate [cytosol]. L-lactate reversible transport via proton symport (periplasm), encoded by PP_4735.
- 2 H+ [periplasm] + L-Malate [periplasm] => 2 H+ [cytosol] + L-Malate [cytosol]. Malate transport via proton symport (2 H) (periplasm), encoded by PP_1188 or PP_2056 or PP_2255.
- 5-Methylcytosine [periplasm] + H+ [periplasm] => 5-Methylcytosine [cytosol] + H+ [cytosol]. Cytosine transport in via proton symport  periplasm, encoded by PP_3187.
- Methanol [periplasm] <=> Methanol [cytosol]. Methanol reversible transport via diffusion (periplasm), encoded by PP_s0001.
- D-Methionine [periplasm] + ATP C10H12N5O13P3 [cytosol] + H2O [cytosol] => D-Methionine [cytosol] + ADP C10H12N5O10P2 [cytosol] + H+ [cytosol] + Phosphate [cytosol]. D-methionine transport via ABC system (periplasm), encoded by (PP_0112 and PP_0113 and PP_0114) or (PP_0219 and PP_0220 and PP_0221).
- ATP C10H12N5O13P3 [cytosol] + H2O [cytosol] + L-Methionine [periplasm] => ADP C10H12N5O10P2 [cytosol] + H+ [cytosol] + L-Methionine [cytosol] + Phosphate [cytosol]. L-methionine transport via ABC system (periplasm), encoded by (PP_0112 and PP_0113 and PP_0114) or (PP_0219 and PP_0220 and PP_0221) or (PP_1297 and PP_1298 and PP_1299 and PP_1300).
- H+ [periplasm] + S-Methyl-L-methionine [periplasm] => H+ [cytosol] + S-Methyl-L-methionine [cytosol]. S-methylmethionine permease (periplasm), encoded by PP_0660.
- H+ [periplasm] + Sodium [cytosol] <=> H+ [cytosol] + Sodium [periplasm]. Sodium transport out via proton antiport (cytoplasm to periplasm), encoded by PP_1587 or PP_4974.
- H+ [periplasm] + Potassium [periplasm] + Nickel [cytosol] => H+ [cytosol] + Potassium [cytosol] + Nickel [periplasm]. Nickel transport out via antiport (periplasm), encoded by PP_0026.
- ATP C10H12N5O13P3 [cytosol] + H2O [cytosol] + Nitrate [periplasm] => ADP C10H12N5O10P2 [cytosol] + H+ [cytosol] + Nitrate [cytosol] + Phosphate [cytosol]. Nitrate transport via ABC system (periplasm) (EC 3.6.3.26), encoded by (PP_0207 and PP_0208 and PP_0209) or (PP_3635 and PP_3636 and PP_3637).
- 2 H+ [periplasm] + Oxaloacetate [periplasm] => 2 H+ [cytosol] + Oxaloacetate [cytosol]. Oxaloacetate transport via proton symport 2 H  periplasm, encoded by PP_1188.
- ATP C10H12N5O13P3 [cytosol] + H2O [cytosol] + Ornithine [periplasm] => ADP C10H12N5O10P2 [cytosol] + H+ [cytosol] + Phosphate [cytosol] + Ornithine [cytosol]. Ornithine transport via ABC system (periplasm) (EC 3.6.3.21), encoded by (PP_0280 and PP_0281 and PP_0282 and PP_0283) or (PP_4483 and PP_4484 and PP_4485 and PP_4486).
- 2 H+ [periplasm] + Orotate C5H3N2O4 [periplasm] => 2 H+ [cytosol] + Orotate C5H3N2O4 [cytosol]. Orotate transport via proton symport (2 H) (periplasm), encoded by PP_2056 or PP_2255.
- ATP C10H12N5O13P3 [cytosol] + H2O [cytosol] + Phosphatidylglycerol (ditetradecanoyl, n-C14:0) [cytosol] => ADP C10H12N5O10P2 [cytosol] + H+ [cytosol] + Phosphate [cytosol] + Phosphatidylglycerol (ditetradecanoyl, n-C14:0) [periplasm]. Phosphatidylglycerol transport via ABC system (n-C14:0, periplasm), encoded by PP_4935.
- ATP C10H12N5O13P3 [cytosol] + H2O [cytosol] + Phosphatidylglycerol (dihexadecanoyl, n-C16:0) [cytosol] => ADP C10H12N5O10P2 [cytosol] + H+ [cytosol] + Phosphate [cytosol] + Phosphatidylglycerol (dihexadecanoyl, n-C16:0) [periplasm]. Phosphatidylglycerol transport via ABC system (n-C16:0, periplasm), encoded by PP_4935.
- ATP C10H12N5O13P3 [cytosol] + H2O [cytosol] + Phosphatidylglycerol (dihexadec-9-enoyl, n-C16:1) [cytosol] => ADP C10H12N5O10P2 [cytosol] + H+ [cytosol] + Phosphate [cytosol] + Phosphatidylglycerol (dihexadec-9-enoyl, n-C16:1) [periplasm]. Phosphatidylglycerol transport via ABC system (n-C16:1, periplasm), encoded by PP_4935.
- ATP C10H12N5O13P3 [cytosol] + H2O [cytosol] + Phosphatidylglycerol (dioctadecanoyl, n-C18:0) [cytosol] => ADP C10H12N5O10P2 [cytosol] + H+ [cytosol] + Phosphate [cytosol] + Phosphatidylglycerol (dioctadecanoyl, n-C18:0) [periplasm]. Phosphatidylglycerol transport via ABC system (n-C18:0, periplasm), encoded by PP_4935.
- ATP C10H12N5O13P3 [cytosol] + H2O [cytosol] + Phosphatidylglycerol (dioctadec-11-enoyl, n-C18:1) [cytosol] => ADP C10H12N5O10P2 [cytosol] + H+ [cytosol] + Phosphate [cytosol] + Phosphatidylglycerol (dioctadec-11-enoyl, n-C18:1) [periplasm]. Phosphatidylglycerol transport via ABC system (n-C18:1, periplasm), encoded by PP_4935.
- H+ [periplasm] + L-Phenylalanine [periplasm] <=> H+ [cytosol] + L-Phenylalanine [cytosol]. L-phenylalanine reversible transport via proton symport (periplasm), encoded by PP_0927 or PP_4492 or PP_4495.
- ATP C10H12N5O13P3 [cytosol] + H2O [cytosol] + L-Prolinylglycine [periplasm] => ADP C10H12N5O10P2 [cytosol] + H+ [cytosol] + Phosphate [cytosol] + L-Prolinylglycine [cytosol]. L-Prolinylglycine (Pro-Gly) transport via ABC system (periplasm), encoded by (PP_0878 and PP_0879 and PP_0880 and PP_0881 and PP_0882) or (PP_0878 and PP_0879 and PP_0880 and PP_0881 and PP_0884) or (PP_0878 and PP_0879 and PP_0880 and PP_0881 and PP_0885).
- ATP C10H12N5O13P3 [cytosol] + H2O [cytosol] + L-Proline [periplasm] => ADP C10H12N5O10P2 [cytosol] + H+ [cytosol] + Phosphate [cytosol] + L-Proline [cytosol]. L-proline transport via ABC system (periplasm), encoded by (PP_2774 and PP_2775) or (PP_0868 and PP_0869 and PP_0870) or (PP_0868 and PP_0870 and PP_0871) or (PP_1297 and PP_1298 and PP_1299 and PP_1300).
- H+ [periplasm] + L-Proline [periplasm] => H+ [cytosol] + L-Proline [cytosol]. L-proline reversible transport via proton symport (periplasm), encoded by PP_1059 or PP_2914 or PP_5031.
- Sodium [periplasm] + L-Proline [periplasm] => Sodium [cytosol] + L-Proline [cytosol]. Na+/Proline-L symporter (periplasm), encoded by PP_4946.
- ATP C10H12N5O13P3 [cytosol] + H2O [cytosol] + Putrescine [periplasm] => ADP C10H12N5O10P2 [cytosol] + H+ [cytosol] + Phosphate [cytosol] + Putrescine [cytosol]. Putrescine transport via ABC system (periplasm) (EC 3.6.3.31), encoded by (PP_0411 and PP_0412 and PP_0413 and PP_0414) or (PP_0873 and PP_5177 and PP_5178 and PP_5179) or (PP_3147 and PP_5177 and PP_5178 and PP_5179) or (PP_5177 and PP_5178 and PP_5179 and PP_5180) or (PP_5177 and PP_5178 and PP_5179 and PP_5181) or (PP_5177 and PP_5178 and PP_5179 and PP_5341).
- H+ [periplasm] + Putrescine [periplasm] => H+ [cytosol] + Putrescine [cytosol]. Putrescine transport in via proton symport, encoded by PP_1229 or PP_2586 or PP_2802.
- H+ [periplasm] + Quinate [periplasm] <=> H+ [cytosol] + Quinate [cytosol]. Quinateproton symport transport, encoded by PP_2553.
- H+ [periplasm] + L-Serine [periplasm] <=> H+ [cytosol] + L-Serine [cytosol]. L-serine reversible transport via proton symport (periplasm), encoded by PP_3589.
- Sodium [periplasm] + L-Serine [periplasm] => Sodium [cytosol] + L-Serine [cytosol]. L-serine via sodium symport (periplasm), encoded by PP_2443.
- H+ [periplasm] + Shikimate [periplasm] => H+ [cytosol] + Shikimate [cytosol]. Shikimate transport in via proton symport (periplasm), encoded by PP_2553.
- ATP C10H12N5O13P3 [cytosol] + H2O [cytosol] + Spermidine [periplasm] => ADP C10H12N5O10P2 [cytosol] + H+ [cytosol] + Phosphate [cytosol] + Spermidine [cytosol]. Spermidine transport via ABC system (periplasm) (EC 3.6.3.31), encoded by PP_0411 and PP_0412 and PP_0413 and PP_0414.
- 2 H+ [periplasm] + Succinate [periplasm] => 2 H+ [cytosol] + Succinate [cytosol]. Succinate transport via proton symport (2 H) (periplasm), encoded by PP_1188 or PP_2056 or PP_2255.
- H+ [periplasm] + Thymine C5H6N2O2 [periplasm] => H+ [cytosol] + Thymine C5H6N2O2 [cytosol]. Thymine transport out via proton antiport  periplasm, encoded by PP_4035.
- H+ [periplasm] + L-Tryptophan [periplasm] <=> H+ [cytosol] + L-Tryptophan [cytosol]. L-tryptophan reversible transport via proton symport (periplasm), encoded by PP_0927 or PP_4492.
- H+ [periplasm] + L-Tyrosine [periplasm] <=> H+ [cytosol] + L-Tyrosine [cytosol]. L-tyrosine reversible transport via proton symport (periplasm), encoded by PP_0927 or PP_4492 or PP_4495.
- 4-Hydroxybenzoate [periplasm] + H+ [periplasm] <=> 4-Hydroxybenzoate [cytosol] + H+ [cytosol]. UHBZ1t LPAREN pp RPAREN, encoded by PP_1376.
- H+ [periplasm] + Uracil [periplasm] => H+ [cytosol] + Uracil [cytosol]. Uracil transport in via proton symport (periplasm), encoded by PP_0745 or PP_3992 or PP_4290 or PP_4643.
- ATP C10H12N5O13P3 [cytosol] + H2O [cytosol] + L-Valine [periplasm] => ADP C10H12N5O10P2 [cytosol] + H+ [cytosol] + Phosphate [cytosol] + L-Valine [cytosol]. L-valine transport via ABC system (periplasm), encoded by (PP_1297 and PP_1298 and PP_1299 and PP_1300) or (PP_1137 and PP_1138 and PP_1139 and PP_1140 and PP_1141) or (PP_4863 and PP_4864 and PP_4865 and PP_4866 and PP_4867).
- H+ [periplasm] + Vanillate [periplasm] <=> H+ [cytosol] + Vanillate [cytosol]. Vanillateproton symport transport, encoded by PP_3740.
- H+ [periplasm] + Vanillin [periplasm] <=> H+ [cytosol] + Vanillin [cytosol]. Vanillinproton symport transport, encoded by PP_3740.
- H+ [periplasm] + Xanthine [periplasm] => H+ [cytosol] + Xanthine [cytosol]. Xanthine transport in via proton symport (periplasm), encoded by PP_0745 or PP_3992 or PP_4290 or PP_4643.
- H+ [periplasm] + Potassium [periplasm] + Zinc [cytosol] => H+ [cytosol] + Potassium [cytosol] + Zinc [periplasm]. Zinc transport out via antiport (periplasm), encoded by PP_0026.
- 4-Aminobutanoate [periplasm] + H+ [periplasm] => 4-Aminobutanoate [cytosol] + H+ [cytosol]. 4-aminobutyrate transport in via proton symport (periplasm), encoded by PP_2543 or PP_2911 or PP_4106 or PP_4756.
- Acetate [periplasm] + Sodium [periplasm] => Acetate [cytosol] + Sodium [cytosol]. Na+/Acetate symport (periplasm), encoded by PP_1743.
- Acetate [periplasm] + 2 H+ [periplasm] => Acetate [cytosol] + 2 H+ [cytosol]. Acetate transport in via proton symport, encoded by PP_1188.
- Adenine [periplasm] + H+ [periplasm] <=> Adenine [cytosol] + H+ [cytosol]. Adenine transport via proton symport (reversible) (periplasm), encoded by PP_4653.
- D-Alanyl-D-alanine [periplasm] + ATP C10H12N5O13P3 [cytosol] + H2O [cytosol] => ADP C10H12N5O10P2 [cytosol] + D-Alanyl-D-alanine [cytosol] + H+ [cytosol] + Phosphate [cytosol]. D-alanyl-D-alanine (DalaDala) transport via ABC system (periplasm), encoded by (PP_0878 and PP_0879 and PP_0880 and PP_0881 and PP_0882) or (PP_0878 and PP_0879 and PP_0880 and PP_0881 and PP_0884) or (PP_0878 and PP_0879 and PP_0880 and PP_0881 and PP_0885).
- L-Alanine [periplasm] + ATP C10H12N5O13P3 [cytosol] + H2O [cytosol] => ADP C10H12N5O10P2 [cytosol] + L-Alanine [cytosol] + H+ [cytosol] + Phosphate [cytosol]. L-alanine transport via ABC system (periplasm), encoded by PP_1137 and PP_1138 and PP_1139 and PP_1140 and PP_1141.
- L-Alanine [periplasm] + H+ [periplasm] => L-Alanine [cytosol] + H+ [cytosol]. L-alanine transport in via proton symport (periplasm), encoded by PP_4840.
- L-Alanine [periplasm] + Sodium [periplasm] => L-Alanine [cytosol] + Sodium [cytosol]. L-alanine transport in via sodium symport (periplasm), encoded by PP_0496.
- L-Aspartate [periplasm] + ATP C10H12N5O13P3 [cytosol] + H2O [cytosol] => ADP C10H12N5O10P2 [cytosol] + L-Aspartate [cytosol] + H+ [cytosol] + Phosphate [cytosol]. L-aspartate transport via ABC system (periplasm) (EC 3.6.3.21), encoded by (PP_1068 and PP_1069 and PP_1070 and PP_1071) or (PP_1297 and PP_1298 and PP_1299 and PP_1300).
- Beta-Alanine [periplasm] + H+ [periplasm] => Beta-Alanine [cytosol] + H+ [cytosol]. Beta-alanine transport in via proton symport (periplasm), encoded by PP_0284 or PP_4840.
- (R)-3-Hydroxybutanoate [periplasm] + H+ [periplasm] => (R)-3-Hydroxybutanoate [cytosol] + H+ [cytosol]. Transport of (r)-3-hydroxybutanoate [extraorganism-cytosol](passive), encoded by PP_3074.
- Choline C5H14NO [periplasm] + Sodium [periplasm] => Choline C5H14NO [cytosol] + Sodium [cytosol]. Choline  sodium cotransport, encoded by PP_0229 or PP_3957 or PP_5061 or PP_5374.
- Citrate [periplasm] + Sodium [periplasm] => Citrate [cytosol] + Sodium [cytosol]. Citrate transport via sodium symport  periplasm, encoded by PP_1416 and PP_1417 and PP_1418.
- Citrate [periplasm] + H+ [periplasm] <=> Citrate [cytosol] + H+ [cytosol]. Citrate proton symport periplasm, encoded by PP_0147 or PP_2057 or PP_2703.
- CO2 [periplasm] <=> CO2 [cytosol]. CO2 transporter via diffusion (periplasm), encoded by PP_s0001.
- Co2+ [cytosol] + H+ [periplasm] + Potassium [periplasm] => Co2+ [periplasm] + H+ [cytosol] + Potassium [cytosol]. Cobalt transport out via proton antiporter (periplasm), encoded by PP_0026.
- D-Alanine [periplasm] + ATP C10H12N5O13P3 [cytosol] + H2O [cytosol] => ADP C10H12N5O10P2 [cytosol] + D-Alanine [cytosol] + H+ [cytosol] + Phosphate [cytosol]. D-alanine transport via ABC peptide transporter, encoded by PP_4863 and PP_4864 and PP_4865 and PP_4866 and PP_4867.
- D-Alanine [periplasm] + H+ [periplasm] => D-Alanine [cytosol] + H+ [cytosol]. D-alanine transport in via proton symport (periplasm), encoded by PP_4840.
- H+ [periplasm] + D-Serine [periplasm] => H+ [cytosol] + D-Serine [cytosol]. D-serine transport in via proton symport (periplasm), encoded by PP_4840.
- H+ [periplasm] + D-Lactate [periplasm] <=> H+ [cytosol] + D-Lactate [cytosol]. D-lactate transport via proton symport (periplasm), encoded by PP_4735.
- 3-Oxoadipate [periplasm] + H+ [periplasm] <=> 3-Oxoadipate [cytosol] + H+ [cytosol]. 3OXOADPt LPAREN pp RPAREN, encoded by PP_1378.
- 3,4-Dihydroxybenzoate [periplasm] + H+ [periplasm] <=> 3,4-Dihydroxybenzoate [cytosol] + H+ [cytosol]. 3,4DHBZ1t LPAREN pp RPAREN, encoded by PP_1376.
- ATP C10H12N5O13P3 [cytosol] + H2O [cytosol] + L-Threonine [periplasm] => ADP C10H12N5O10P2 [cytosol] + H+ [cytosol] + Phosphate [cytosol] + L-Threonine [cytosol]. L-threonine transport via ABC system (periplasm), encoded by PP_1137 and PP_1138 and PP_1139 and PP_1140 and PP_1141.
- H+ [periplasm] + L-Threonine [cytosol] => H+ [cytosol] + L-Threonine [periplasm]. L-threonine efflux transport via proton antiport (periplasm), encoded by PP_2239.
- Sodium [periplasm] + L-Threonine [periplasm] => Sodium [cytosol] + L-Threonine [cytosol]. L-threonine  via sodium symport (periplasm), encoded by PP_2443.

Genes: PP_1700, PP_3377, PP_1416, PP_1417, PP_1418, PP_4309, PP_1297, PP_1298, PP_1299, PP_1300, PP_4483, PP_4484, PP_4485, PP_4486, PP_3727, PP_1373, PP_4103, PP_3165, PP_1188, PP_0524, PP_2416, PP_2417, PP_4687, PP_4688, PP_0026, PP_0878, PP_0879, PP_0880, PP_0881, PP_0882, PP_0884, PP_0885, PP_0294, PP_0295, PP_0296, PP_0868, PP_0869, PP_0870, PP_0871, PP_0304, PP_2556, PP_3187, PP_0970, PP_3751, PP_0225, PP_0226, PP_0227, PP_0544, PP_2213, PP_4549, PP_4550, PP_4216, PP_1156, PP_0793, PP_0795, PP_1710, PP_3600, PP_4758, PP_0652, PP_3417, PP_1015, PP_1016, PP_1017, PP_1018, PP_1068, PP_1069, PP_1070, PP_1071, PP_1741, PP_2914, PP_0229, PP_3957, PP_5061, PP_5374, PP_4735, PP_1743, PP_1076, PP_4840, PP_0496, PP_4284, PP_4290, PP_4282, PP_s0001, PP_0927, PP_4492, PP_2239, PP_0147, PP_2057, PP_2703, PP_1137, PP_1138, PP_1139, PP_1140, PP_1141, PP_4863, PP_4864, PP_4865, PP_4866, PP_4867, PP_0280, PP_0281, PP_0282, PP_0283, PP_3593, PP_3594, PP_3595, PP_3597, PP_2056, PP_2255, PP_0112, PP_0113, PP_0114, PP_0219, PP_0220, PP_0221, PP_0660, PP_1587, PP_4974, PP_0207, PP_0208, PP_0209, PP_3635, PP_3636, PP_3637, PP_4935, PP_4495, PP_2774, PP_2775, PP_1059, PP_5031, PP_4946, PP_0411, PP_0412, PP_0413, PP_0414, PP_0873, PP_5177, PP_5178, PP_5179, PP_3147, PP_5180, PP_5181, PP_5341, PP_1229, PP_2586, PP_2802, PP_2553, PP_3589, PP_2443, PP_4035, PP_1376, PP_0745, PP_3992, PP_4643, PP_3740, PP_2543, PP_2911, PP_4106, PP_4756, PP_4653, PP_0284, PP_3074, PP_1378